One subsystem of Gut microbiome atlas model msp_0910, a genome-scale metabolic model of Bifidobacterium catenulatum (metagenomic species pangenome msp_0910): 13 reactions.
The model file names no subsystems; reactions are grouped by the subsystem or pathway that their identifiers have in BiGG, VMH, KEGG or MetaCyc, so a group may be only a fragment of its pathway.

reaction | equation | compartment | EC | gene rule | PMID
L-Glutamate:NADP+ oxidoreductase (deaminating) | NADPH + NH3 + 2-Oxoglutarate + H+ => H2O + NADP + L-Glutamate | cytosol | 1.4.1.3, 1.4.1.4 | - | -
L-Glutamate:ammonia ligase (ADP-forming) | ATP + NH3 + L-Glutamate => ADP + Phosphate + L-Glutamine + H+ | cytosol | 6.3.1.2 | - | -
L-Glutamate:NADP+ oxidoreductase (transaminating) | NADPH + 2-Oxoglutarate + L-Glutamine + H+ => NADP + 2 L-Glutamate | cytosol | 1.4.1.13 | - | -
L-Alanine:2-oxoglutarate aminotransferase | 2-Oxoglutarate + L-Alanine <=> Pyruvate + L-Glutamate | cytosol | 2.6.1.2 | - | -
L-Aspartate:2-oxoglutarate aminotransferase | 2-Oxoglutarate + L-Aspartate <=> L-Glutamate + Oxaloacetate | cytosol | 2.6.1.1 | - | -
4-Aminobutanoate:2-oxoglutarate aminotransferase | 2-Oxoglutarate + GABA <=> L-Glutamate + 4-Oxobutanoate | cytosol | 2.6.1.19 | - | -
Succinate-semialdehyde:NADP+ oxidoreductase | H2O + NADP + 4-Oxobutanoate => NADPH + Succinate + 2 H+ | cytosol | 1.2.1.16 | - | -
L-Glutamine amidohydrolase | H2O + L-Glutamine => NH3 + L-Glutamate | cytosol | 3.5.1.2, 3.5.1.38, 6.3.5.5 | - | -
L-Glutamine:D-fructose-6-phosphate aminotransferase (hexose | L-Glutamine + D-fructose-6-phosphate => L-Glutamate + D-Glucosamine phosphate | cytosol | 2.6.1.16 | - | -
N-(L-Argininosuccinate) arginie-lyase | L-Argininosuccinate => L-Arginine + Fumarate | cytosol | 4.3.2.1 | - | -
L-Aspartic acid:oxygen oxidoreductase (deaminating) | H2O + O2 + L-Aspartate => NH3 + H2O2 + Oxaloacetate | cytosol | 1.4.3.2, 1.4.3.16 | - | -
L-Aspartate:ammonia ligase (AMP-forming) | ATP + NH3 + L-Aspartate => PPi + AMP + L-Asparagine | cytosol | 6.3.1.1 | - | -
L-Asparagine amidohydrolase | H2O + L-Asparagine => NH3 + L-Aspartate | cytosol | 3.5.1.1, 3.5.1.38 | - | -

Subsystem: Alanine, aspartate and glutamate metabolism